modelPP_COL (edkerk/pcSecYeastSpecies): Reactions with no subsystem (part 85 of 117)
Organism: Komagataella phaffii GS115
18080 reactions and 849 genes.

reaction | equation | compartment | EC | gene rule | PMID
r_PAS_chr2-1_0787_peptide_translation | 2522 H2O + 1261 ATP + 1261 GTP + 30 L-Tyrosyl-tRNA(Tyr) + 35 L-Alanyl-tRNA(Ala) + 14 L-Arginyl-tRNA(Arg) + 47 L-Asparaginyl-tRNA(Asn) + 6 L-Cysteinyl-tRNA(Cys) + 23 L-Glutaminyl-tRNA(Gln) + 40 Glycyl-tRNA(Gly) + 17 L-Histidyl-tRNA(His) + 30 L-Isoleucyl-tRNA(Ile) + 52 L-Leucyl-tRNA(Leu) + 17 L-Lysine-tRNA (Lys) + 14 L-Methionyl-tRNA (Met) + 35 L-Phenylalanyl-tRNA(Phe) + 35 L-Prolyl-tRNA(Pro) + 28 L-Seryl-tRNA(Ser) + 44 L-Threonyl-tRNA(Thr) + 10 L-Tryptophanyl-tRNA(Trp) + 56 L-Valyl-tRNA(Val) + 54 L-Aspartyl-tRNA(Asp) + 43 L-Glutamyl-tRNA(Glu) -> 2522 H+ + 2522 Phosphate + 1261 ADP + 1261 GDP + 30 tRNA(Tyr) + 35 tRNA(Ala) + 14 tRNA(Arg) + 47 tRNA(Asn) + 6 tRNA(Cys) + 23 tRNA(Gln) + 40 tRNA(Gly) + 17 tRNA(His) + 30 tRNA(Ile) + 52 tRNA(Leu) + 17 tRNA(Lys) + 14 tRNA(Met) + 35 tRNA(Phe) + 35 tRNA(Pro) + 28 tRNA(Ser) + 44 tRNA(Thr) + 10 tRNA(Trp) + 56 tRNA(Val) + 54 tRNA(Asp) + 43 tRNA (Glu) + PAS_chr2-1_0787_peptide | cytoplasm | - | - | -
r_PAS_chr2-1_0794_peptide_translation | 1358 H2O + 679 ATP + 679 GTP + 13 L-Tyrosyl-tRNA(Tyr) + 23 L-Alanyl-tRNA(Ala) + 15 L-Arginyl-tRNA(Arg) + 16 L-Asparaginyl-tRNA(Asn) + 5 L-Cysteinyl-tRNA(Cys) + 5 L-Glutaminyl-tRNA(Gln) + 21 Glycyl-tRNA(Gly) + 5 L-Histidyl-tRNA(His) + 21 L-Isoleucyl-tRNA(Ile) + 42 L-Leucyl-tRNA(Leu) + 24 L-Lysine-tRNA (Lys) + 8 L-Methionyl-tRNA (Met) + 17 L-Phenylalanyl-tRNA(Phe) + 16 L-Prolyl-tRNA(Pro) + 32 L-Seryl-tRNA(Ser) + 15 L-Threonyl-tRNA(Thr) + 5 L-Tryptophanyl-tRNA(Trp) + 17 L-Valyl-tRNA(Val) + 22 L-Aspartyl-tRNA(Asp) + 17 L-Glutamyl-tRNA(Glu) -> 1358 H+ + 1358 Phosphate + 679 ADP + 679 GDP + 13 tRNA(Tyr) + 23 tRNA(Ala) + 15 tRNA(Arg) + 16 tRNA(Asn) + 5 tRNA(Cys) + 5 tRNA(Gln) + 21 tRNA(Gly) + 5 tRNA(His) + 21 tRNA(Ile) + 42 tRNA(Leu) + 24 tRNA(Lys) + 8 tRNA(Met) + 17 tRNA(Phe) + 16 tRNA(Pro) + 32 tRNA(Ser) + 15 tRNA(Thr) + 5 tRNA(Trp) + 17 tRNA(Val) + 22 tRNA(Asp) + 17 tRNA (Glu) + PAS_chr2-1_0794_peptide | cytoplasm | - | - | -
r_PAS_chr2-1_0807_peptide_translation | 6506 H2O + 3253 ATP + 3253 GTP + 62 L-Tyrosyl-tRNA(Tyr) + 80 L-Alanyl-tRNA(Ala) + 77 L-Arginyl-tRNA(Arg) + 77 L-Asparaginyl-tRNA(Asn) + 19 L-Cysteinyl-tRNA(Cys) + 56 L-Glutaminyl-tRNA(Gln) + 88 Glycyl-tRNA(Gly) + 22 L-Histidyl-tRNA(His) + 112 L-Isoleucyl-tRNA(Ile) + 163 L-Leucyl-tRNA(Leu) + 117 L-Lysine-tRNA (Lys) + 39 L-Methionyl-tRNA (Met) + 64 L-Phenylalanyl-tRNA(Phe) + 63 L-Prolyl-tRNA(Pro) + 150 L-Seryl-tRNA(Ser) + 115 L-Threonyl-tRNA(Thr) + 18 L-Tryptophanyl-tRNA(Trp) + 101 L-Valyl-tRNA(Val) + 94 L-Aspartyl-tRNA(Asp) + 109 L-Glutamyl-tRNA(Glu) -> 6506 H+ + 6506 Phosphate + 3253 ADP + 3253 GDP + 62 tRNA(Tyr) + 80 tRNA(Ala) + 77 tRNA(Arg) + 77 tRNA(Asn) + 19 tRNA(Cys) + 56 tRNA(Gln) + 88 tRNA(Gly) + 22 tRNA(His) + 112 tRNA(Ile) + 163 tRNA(Leu) + 117 tRNA(Lys) + 39 tRNA(Met) + 64 tRNA(Phe) + 63 tRNA(Pro) + 150 tRNA(Ser) + 115 tRNA(Thr) + 18 tRNA(Trp) + 101 tRNA(Val) + 94 tRNA(Asp) + 109 tRNA (Glu) + PAS_chr2-1_0807_peptide | cytoplasm | - | - | -
r_PAS_chr2-1_0813_peptide_translation | 3722 H2O + 1861 ATP + 1861 GTP + 18 L-Tyrosyl-tRNA(Tyr) + 58 L-Alanyl-tRNA(Ala) + 16 L-Arginyl-tRNA(Arg) + 43 L-Asparaginyl-tRNA(Asn) + 17 L-Cysteinyl-tRNA(Cys) + 28 L-Glutaminyl-tRNA(Gln) + 54 Glycyl-tRNA(Gly) + 14 L-Histidyl-tRNA(His) + 79 L-Isoleucyl-tRNA(Ile) + 97 L-Leucyl-tRNA(Leu) + 56 L-Lysine-tRNA (Lys) + 22 L-Methionyl-tRNA (Met) + 44 L-Phenylalanyl-tRNA(Phe) + 29 L-Prolyl-tRNA(Pro) + 104 L-Seryl-tRNA(Ser) + 58 L-Threonyl-tRNA(Thr) + 7 L-Tryptophanyl-tRNA(Trp) + 91 L-Valyl-tRNA(Val) + 44 L-Aspartyl-tRNA(Asp) + 51 L-Glutamyl-tRNA(Glu) -> 3722 H+ + 3722 Phosphate + 1861 ADP + 1861 GDP + 18 tRNA(Tyr) + 58 tRNA(Ala) + 16 tRNA(Arg) + 43 tRNA(Asn) + 17 tRNA(Cys) + 28 tRNA(Gln) + 54 tRNA(Gly) + 14 tRNA(His) + 79 tRNA(Ile) + 97 tRNA(Leu) + 56 tRNA(Lys) + 22 tRNA(Met) + 44 tRNA(Phe) + 29 tRNA(Pro) + 104 tRNA(Ser) + 58 tRNA(Thr) + 7 tRNA(Trp) + 91 tRNA(Val) + 44 tRNA(Asp) + 51 tRNA (Glu) + PAS_chr2-1_0813_peptide | cytoplasm | - | - | -
r_PAS_chr2-1_0850_peptide_translation | 862 H2O + 431 ATP + 431 GTP + 5 L-Tyrosyl-tRNA(Tyr) + 18 L-Alanyl-tRNA(Ala) + 12 L-Arginyl-tRNA(Arg) + 8 L-Asparaginyl-tRNA(Asn) + 4 L-Cysteinyl-tRNA(Cys) + 4 L-Glutaminyl-tRNA(Gln) + 17 Glycyl-tRNA(Gly) + 5 L-Histidyl-tRNA(His) + 12 L-Isoleucyl-tRNA(Ile) + 19 L-Leucyl-tRNA(Leu) + 13 L-Lysine-tRNA (Lys) + 6 L-Methionyl-tRNA (Met) + 9 L-Phenylalanyl-tRNA(Phe) + 11 L-Prolyl-tRNA(Pro) + 19 L-Seryl-tRNA(Ser) + 10 L-Threonyl-tRNA(Thr) + 3 L-Tryptophanyl-tRNA(Trp) + 14 L-Valyl-tRNA(Val) + 16 L-Aspartyl-tRNA(Asp) + 10 L-Glutamyl-tRNA(Glu) -> 862 H+ + 862 Phosphate + 431 ADP + 431 GDP + 5 tRNA(Tyr) + 18 tRNA(Ala) + 12 tRNA(Arg) + 8 tRNA(Asn) + 4 tRNA(Cys) + 4 tRNA(Gln) + 17 tRNA(Gly) + 5 tRNA(His) + 12 tRNA(Ile) + 19 tRNA(Leu) + 13 tRNA(Lys) + 6 tRNA(Met) + 9 tRNA(Phe) + 11 tRNA(Pro) + 19 tRNA(Ser) + 10 tRNA(Thr) + 3 tRNA(Trp) + 14 tRNA(Val) + 16 tRNA(Asp) + 10 tRNA (Glu) + PAS_chr2-1_0850_peptide | cytoplasm | - | - | -
r_PAS_chr2-1_0853_peptide_translation | 2106 H2O + 1053 ATP + 1053 GTP + 15 L-Tyrosyl-tRNA(Tyr) + 49 L-Alanyl-tRNA(Ala) + 15 L-Arginyl-tRNA(Arg) + 28 L-Asparaginyl-tRNA(Asn) + 4 L-Cysteinyl-tRNA(Cys) + 20 L-Glutaminyl-tRNA(Gln) + 48 Glycyl-tRNA(Gly) + 9 L-Histidyl-tRNA(His) + 35 L-Isoleucyl-tRNA(Ile) + 37 L-Leucyl-tRNA(Leu) + 37 L-Lysine-tRNA (Lys) + 7 L-Methionyl-tRNA (Met) + 23 L-Phenylalanyl-tRNA(Phe) + 21 L-Prolyl-tRNA(Pro) + 33 L-Seryl-tRNA(Ser) + 34 L-Threonyl-tRNA(Thr) + 6 L-Tryptophanyl-tRNA(Trp) + 47 L-Valyl-tRNA(Val) + 23 L-Aspartyl-tRNA(Asp) + 35 L-Glutamyl-tRNA(Glu) -> 2106 H+ + 2106 Phosphate + 1053 ADP + 1053 GDP + 15 tRNA(Tyr) + 49 tRNA(Ala) + 15 tRNA(Arg) + 28 tRNA(Asn) + 4 tRNA(Cys) + 20 tRNA(Gln) + 48 tRNA(Gly) + 9 tRNA(His) + 35 tRNA(Ile) + 37 tRNA(Leu) + 37 tRNA(Lys) + 7 tRNA(Met) + 23 tRNA(Phe) + 21 tRNA(Pro) + 33 tRNA(Ser) + 34 tRNA(Thr) + 6 tRNA(Trp) + 47 tRNA(Val) + 23 tRNA(Asp) + 35 tRNA (Glu) + PAS_chr2-1_0853_peptide | cytoplasm | - | - | -
r_PAS_chr2-1_0856_peptide_translation | 986 H2O + 493 ATP + 493 GTP + 2 L-Tyrosyl-tRNA(Tyr) + 14 L-Alanyl-tRNA(Ala) + 5 L-Arginyl-tRNA(Arg) + 12 L-Asparaginyl-tRNA(Asn) + 5 L-Cysteinyl-tRNA(Cys) + 11 L-Glutaminyl-tRNA(Gln) + 19 Glycyl-tRNA(Gly) + 5 L-Histidyl-tRNA(His) + 21 L-Isoleucyl-tRNA(Ile) + 38 L-Leucyl-tRNA(Leu) + 25 L-Lysine-tRNA (Lys) + 5 L-Methionyl-tRNA (Met) + 6 L-Phenylalanyl-tRNA(Phe) + 4 L-Prolyl-tRNA(Pro) + 21 L-Seryl-tRNA(Ser) + 17 L-Threonyl-tRNA(Thr) + 14 L-Valyl-tRNA(Val) + 14 L-Aspartyl-tRNA(Asp) + 8 L-Glutamyl-tRNA(Glu) -> 986 H+ + 986 Phosphate + 493 ADP + 493 GDP + 2 tRNA(Tyr) + 14 tRNA(Ala) + 5 tRNA(Arg) + 12 tRNA(Asn) + 5 tRNA(Cys) + 11 tRNA(Gln) + 19 tRNA(Gly) + 5 tRNA(His) + 21 tRNA(Ile) + 38 tRNA(Leu) + 25 tRNA(Lys) + 5 tRNA(Met) + 6 tRNA(Phe) + 4 tRNA(Pro) + 21 tRNA(Ser) + 17 tRNA(Thr) + 14 tRNA(Val) + 14 tRNA(Asp) + 8 tRNA (Glu) + PAS_chr2-1_0856_peptide | cytoplasm | - | - | -
r_PAS_chr2-1_0862_peptide_translation | 1490 H2O + 745 ATP + 745 GTP + 14 L-Tyrosyl-tRNA(Tyr) + 34 L-Alanyl-tRNA(Ala) + 16 L-Arginyl-tRNA(Arg) + 24 L-Asparaginyl-tRNA(Asn) + 3 L-Cysteinyl-tRNA(Cys) + 14 L-Glutaminyl-tRNA(Gln) + 32 Glycyl-tRNA(Gly) + 5 L-Histidyl-tRNA(His) + 24 L-Isoleucyl-tRNA(Ile) + 35 L-Leucyl-tRNA(Leu) + 25 L-Lysine-tRNA (Lys) + 6 L-Methionyl-tRNA (Met) + 10 L-Phenylalanyl-tRNA(Phe) + 18 L-Prolyl-tRNA(Pro) + 23 L-Seryl-tRNA(Ser) + 20 L-Threonyl-tRNA(Thr) + 4 L-Tryptophanyl-tRNA(Trp) + 25 L-Valyl-tRNA(Val) + 23 L-Aspartyl-tRNA(Asp) + 17 L-Glutamyl-tRNA(Glu) -> 1490 H+ + 1490 Phosphate + 745 ADP + 745 GDP + 14 tRNA(Tyr) + 34 tRNA(Ala) + 16 tRNA(Arg) + 24 tRNA(Asn) + 3 tRNA(Cys) + 14 tRNA(Gln) + 32 tRNA(Gly) + 5 tRNA(His) + 24 tRNA(Ile) + 35 tRNA(Leu) + 25 tRNA(Lys) + 6 tRNA(Met) + 10 tRNA(Phe) + 18 tRNA(Pro) + 23 tRNA(Ser) + 20 tRNA(Thr) + 4 tRNA(Trp) + 25 tRNA(Val) + 23 tRNA(Asp) + 17 tRNA (Glu) + PAS_chr2-1_0862_peptide | cytoplasm | - | - | -
r_PAS_chr2-1_0864_peptide_translation | 1194 H2O + 597 ATP + 597 GTP + 7 L-Tyrosyl-tRNA(Tyr) + 25 L-Alanyl-tRNA(Ala) + 18 L-Arginyl-tRNA(Arg) + 11 L-Asparaginyl-tRNA(Asn) + 3 L-Cysteinyl-tRNA(Cys) + 13 L-Glutaminyl-tRNA(Gln) + 12 Glycyl-tRNA(Gly) + 6 L-Histidyl-tRNA(His) + 16 L-Isoleucyl-tRNA(Ile) + 35 L-Leucyl-tRNA(Leu) + 12 L-Lysine-tRNA (Lys) + 8 L-Methionyl-tRNA (Met) + 7 L-Phenylalanyl-tRNA(Phe) + 21 L-Prolyl-tRNA(Pro) + 29 L-Seryl-tRNA(Ser) + 17 L-Threonyl-tRNA(Thr) + L-Tryptophanyl-tRNA(Trp) + 24 L-Valyl-tRNA(Val) + 14 L-Aspartyl-tRNA(Asp) + 19 L-Glutamyl-tRNA(Glu) -> 1194 H+ + 1194 Phosphate + 597 ADP + 597 GDP + 7 tRNA(Tyr) + 25 tRNA(Ala) + 18 tRNA(Arg) + 11 tRNA(Asn) + 3 tRNA(Cys) + 13 tRNA(Gln) + 12 tRNA(Gly) + 6 tRNA(His) + 16 tRNA(Ile) + 35 tRNA(Leu) + 12 tRNA(Lys) + 8 tRNA(Met) + 7 tRNA(Phe) + 21 tRNA(Pro) + 29 tRNA(Ser) + 17 tRNA(Thr) + tRNA(Trp) + 24 tRNA(Val) + 14 tRNA(Asp) + 19 tRNA (Glu) + PAS_chr2-1_0864_peptide | cytoplasm | - | - | -
r_PAS_chr2-1_0868_peptide_translation | 3846 H2O + 1923 ATP + 1923 GTP + 22 L-Tyrosyl-tRNA(Tyr) + 43 L-Alanyl-tRNA(Ala) + 34 L-Arginyl-tRNA(Arg) + 52 L-Asparaginyl-tRNA(Asn) + 7 L-Cysteinyl-tRNA(Cys) + 43 L-Glutaminyl-tRNA(Gln) + 38 Glycyl-tRNA(Gly) + 17 L-Histidyl-tRNA(His) + 67 L-Isoleucyl-tRNA(Ile) + 124 L-Leucyl-tRNA(Leu) + 85 L-Lysine-tRNA (Lys) + 20 L-Methionyl-tRNA (Met) + 34 L-Phenylalanyl-tRNA(Phe) + 22 L-Prolyl-tRNA(Pro) + 85 L-Seryl-tRNA(Ser) + 46 L-Threonyl-tRNA(Thr) + 13 L-Tryptophanyl-tRNA(Trp) + 62 L-Valyl-tRNA(Val) + 71 L-Aspartyl-tRNA(Asp) + 76 L-Glutamyl-tRNA(Glu) -> 3846 H+ + 3846 Phosphate + 1923 ADP + 1923 GDP + 22 tRNA(Tyr) + 43 tRNA(Ala) + 34 tRNA(Arg) + 52 tRNA(Asn) + 7 tRNA(Cys) + 43 tRNA(Gln) + 38 tRNA(Gly) + 17 tRNA(His) + 67 tRNA(Ile) + 124 tRNA(Leu) + 85 tRNA(Lys) + 20 tRNA(Met) + 34 tRNA(Phe) + 22 tRNA(Pro) + 85 tRNA(Ser) + 46 tRNA(Thr) + 13 tRNA(Trp) + 62 tRNA(Val) + 71 tRNA(Asp) + 76 tRNA (Glu) + PAS_chr2-1_0868_peptide | cytoplasm | - | - | -
r_PAS_chr2-1_0870_peptide_translation | 2602 H2O + 1301 ATP + 1301 GTP + 28 L-Tyrosyl-tRNA(Tyr) + 20 L-Alanyl-tRNA(Ala) + 32 L-Arginyl-tRNA(Arg) + 47 L-Asparaginyl-tRNA(Asn) + 7 L-Cysteinyl-tRNA(Cys) + 28 L-Glutaminyl-tRNA(Gln) + 29 Glycyl-tRNA(Gly) + 16 L-Histidyl-tRNA(His) + 35 L-Isoleucyl-tRNA(Ile) + 74 L-Leucyl-tRNA(Leu) + 48 L-Lysine-tRNA (Lys) + 10 L-Methionyl-tRNA (Met) + 27 L-Phenylalanyl-tRNA(Phe) + 23 L-Prolyl-tRNA(Pro) + 59 L-Seryl-tRNA(Ser) + 37 L-Threonyl-tRNA(Thr) + 7 L-Tryptophanyl-tRNA(Trp) + 28 L-Valyl-tRNA(Val) + 45 L-Aspartyl-tRNA(Asp) + 50 L-Glutamyl-tRNA(Glu) -> 2602 H+ + 2602 Phosphate + 1301 ADP + 1301 GDP + 28 tRNA(Tyr) + 20 tRNA(Ala) + 32 tRNA(Arg) + 47 tRNA(Asn) + 7 tRNA(Cys) + 28 tRNA(Gln) + 29 tRNA(Gly) + 16 tRNA(His) + 35 tRNA(Ile) + 74 tRNA(Leu) + 48 tRNA(Lys) + 10 tRNA(Met) + 27 tRNA(Phe) + 23 tRNA(Pro) + 59 tRNA(Ser) + 37 tRNA(Thr) + 7 tRNA(Trp) + 28 tRNA(Val) + 45 tRNA(Asp) + 50 tRNA (Glu) + PAS_chr2-1_0870_peptide | cytoplasm | - | - | -
r_PAS_chr2-1_0871_peptide_translation | 2134 H2O + 1067 ATP + 1067 GTP + 6 L-Tyrosyl-tRNA(Tyr) + 31 L-Alanyl-tRNA(Ala) + 19 L-Arginyl-tRNA(Arg) + 28 L-Asparaginyl-tRNA(Asn) + 4 L-Cysteinyl-tRNA(Cys) + 22 L-Glutaminyl-tRNA(Gln) + 31 Glycyl-tRNA(Gly) + 11 L-Histidyl-tRNA(His) + 36 L-Isoleucyl-tRNA(Ile) + 43 L-Leucyl-tRNA(Leu) + 37 L-Lysine-tRNA (Lys) + 10 L-Methionyl-tRNA (Met) + 12 L-Phenylalanyl-tRNA(Phe) + 32 L-Prolyl-tRNA(Pro) + 41 L-Seryl-tRNA(Ser) + 33 L-Threonyl-tRNA(Thr) + 5 L-Tryptophanyl-tRNA(Trp) + 32 L-Valyl-tRNA(Val) + 65 L-Aspartyl-tRNA(Asp) + 35 L-Glutamyl-tRNA(Glu) -> 2134 H+ + 2134 Phosphate + 1067 ADP + 1067 GDP + 6 tRNA(Tyr) + 31 tRNA(Ala) + 19 tRNA(Arg) + 28 tRNA(Asn) + 4 tRNA(Cys) + 22 tRNA(Gln) + 31 tRNA(Gly) + 11 tRNA(His) + 36 tRNA(Ile) + 43 tRNA(Leu) + 37 tRNA(Lys) + 10 tRNA(Met) + 12 tRNA(Phe) + 32 tRNA(Pro) + 41 tRNA(Ser) + 33 tRNA(Thr) + 5 tRNA(Trp) + 32 tRNA(Val) + 65 tRNA(Asp) + 35 tRNA (Glu) + PAS_chr2-1_0871_peptide | cytoplasm | - | - | -
r_PAS_chr2-1_0878_peptide_translation | 2614 H2O + 1307 ATP + 1307 GTP + 22 L-Tyrosyl-tRNA(Tyr) + 42 L-Alanyl-tRNA(Ala) + 27 L-Arginyl-tRNA(Arg) + 35 L-Asparaginyl-tRNA(Asn) + 5 L-Cysteinyl-tRNA(Cys) + 19 L-Glutaminyl-tRNA(Gln) + 49 Glycyl-tRNA(Gly) + 14 L-Histidyl-tRNA(His) + 40 L-Isoleucyl-tRNA(Ile) + 60 L-Leucyl-tRNA(Leu) + 45 L-Lysine-tRNA (Lys) + 18 L-Methionyl-tRNA (Met) + 31 L-Phenylalanyl-tRNA(Phe) + 26 L-Prolyl-tRNA(Pro) + 56 L-Seryl-tRNA(Ser) + 28 L-Threonyl-tRNA(Thr) + 13 L-Tryptophanyl-tRNA(Trp) + 39 L-Valyl-tRNA(Val) + 48 L-Aspartyl-tRNA(Asp) + 36 L-Glutamyl-tRNA(Glu) -> 2614 H+ + 2614 Phosphate + 1307 ADP + 1307 GDP + 22 tRNA(Tyr) + 42 tRNA(Ala) + 27 tRNA(Arg) + 35 tRNA(Asn) + 5 tRNA(Cys) + 19 tRNA(Gln) + 49 tRNA(Gly) + 14 tRNA(His) + 40 tRNA(Ile) + 60 tRNA(Leu) + 45 tRNA(Lys) + 18 tRNA(Met) + 31 tRNA(Phe) + 26 tRNA(Pro) + 56 tRNA(Ser) + 28 tRNA(Thr) + 13 tRNA(Trp) + 39 tRNA(Val) + 48 tRNA(Asp) + 36 tRNA (Glu) + PAS_chr2-1_0878_peptide | cytoplasm | - | - | -
r_PAS_chr2-1_0885_peptide_translation | 1178 H2O + 589 ATP + 589 GTP + 12 L-Tyrosyl-tRNA(Tyr) + 16 L-Alanyl-tRNA(Ala) + 7 L-Arginyl-tRNA(Arg) + 9 L-Asparaginyl-tRNA(Asn) + 5 L-Cysteinyl-tRNA(Cys) + 8 L-Glutaminyl-tRNA(Gln) + 16 Glycyl-tRNA(Gly) + 10 L-Histidyl-tRNA(His) + 21 L-Isoleucyl-tRNA(Ile) + 29 L-Leucyl-tRNA(Leu) + 23 L-Lysine-tRNA (Lys) + 9 L-Methionyl-tRNA (Met) + 15 L-Phenylalanyl-tRNA(Phe) + 16 L-Prolyl-tRNA(Pro) + 18 L-Seryl-tRNA(Ser) + 14 L-Threonyl-tRNA(Thr) + 4 L-Tryptophanyl-tRNA(Trp) + 20 L-Valyl-tRNA(Val) + 19 L-Aspartyl-tRNA(Asp) + 23 L-Glutamyl-tRNA(Glu) -> 1178 H+ + 1178 Phosphate + 589 ADP + 589 GDP + 12 tRNA(Tyr) + 16 tRNA(Ala) + 7 tRNA(Arg) + 9 tRNA(Asn) + 5 tRNA(Cys) + 8 tRNA(Gln) + 16 tRNA(Gly) + 10 tRNA(His) + 21 tRNA(Ile) + 29 tRNA(Leu) + 23 tRNA(Lys) + 9 tRNA(Met) + 15 tRNA(Phe) + 16 tRNA(Pro) + 18 tRNA(Ser) + 14 tRNA(Thr) + 4 tRNA(Trp) + 20 tRNA(Val) + 19 tRNA(Asp) + 23 tRNA (Glu) + PAS_chr2-1_0885_peptide | cytoplasm | - | - | -
r_PAS_chr2-2_0009_peptide_translation | 2090 H2O + 1045 ATP + 1045 GTP + 16 L-Tyrosyl-tRNA(Tyr) + 32 L-Alanyl-tRNA(Ala) + 21 L-Arginyl-tRNA(Arg) + 20 L-Asparaginyl-tRNA(Asn) + 6 L-Cysteinyl-tRNA(Cys) + 21 L-Glutaminyl-tRNA(Gln) + 33 Glycyl-tRNA(Gly) + 8 L-Histidyl-tRNA(His) + 46 L-Isoleucyl-tRNA(Ile) + 44 L-Leucyl-tRNA(Leu) + 20 L-Lysine-tRNA (Lys) + 19 L-Methionyl-tRNA (Met) + 24 L-Phenylalanyl-tRNA(Phe) + 18 L-Prolyl-tRNA(Pro) + 30 L-Seryl-tRNA(Ser) + 33 L-Threonyl-tRNA(Thr) + 22 L-Tryptophanyl-tRNA(Trp) + 45 L-Valyl-tRNA(Val) + 29 L-Aspartyl-tRNA(Asp) + 35 L-Glutamyl-tRNA(Glu) -> 2090 H+ + 2090 Phosphate + 1045 ADP + 1045 GDP + 16 tRNA(Tyr) + 32 tRNA(Ala) + 21 tRNA(Arg) + 20 tRNA(Asn) + 6 tRNA(Cys) + 21 tRNA(Gln) + 33 tRNA(Gly) + 8 tRNA(His) + 46 tRNA(Ile) + 44 tRNA(Leu) + 20 tRNA(Lys) + 19 tRNA(Met) + 24 tRNA(Phe) + 18 tRNA(Pro) + 30 tRNA(Ser) + 33 tRNA(Thr) + 22 tRNA(Trp) + 45 tRNA(Val) + 29 tRNA(Asp) + 35 tRNA (Glu) + PAS_chr2-2_0009_peptide | cytoplasm | - | - | -
r_PAS_chr2-2_0017_peptide_translation | 2626 H2O + 1313 ATP + 1313 GTP + 28 L-Tyrosyl-tRNA(Tyr) + 31 L-Alanyl-tRNA(Ala) + 22 L-Arginyl-tRNA(Arg) + 41 L-Asparaginyl-tRNA(Asn) + 8 L-Cysteinyl-tRNA(Cys) + 22 L-Glutaminyl-tRNA(Gln) + 46 Glycyl-tRNA(Gly) + 17 L-Histidyl-tRNA(His) + 31 L-Isoleucyl-tRNA(Ile) + 60 L-Leucyl-tRNA(Leu) + 43 L-Lysine-tRNA (Lys) + 14 L-Methionyl-tRNA (Met) + 29 L-Phenylalanyl-tRNA(Phe) + 24 L-Prolyl-tRNA(Pro) + 69 L-Seryl-tRNA(Ser) + 35 L-Threonyl-tRNA(Thr) + 6 L-Tryptophanyl-tRNA(Trp) + 29 L-Valyl-tRNA(Val) + 55 L-Aspartyl-tRNA(Asp) + 46 L-Glutamyl-tRNA(Glu) -> 2626 H+ + 2626 Phosphate + 1313 ADP + 1313 GDP + 28 tRNA(Tyr) + 31 tRNA(Ala) + 22 tRNA(Arg) + 41 tRNA(Asn) + 8 tRNA(Cys) + 22 tRNA(Gln) + 46 tRNA(Gly) + 17 tRNA(His) + 31 tRNA(Ile) + 60 tRNA(Leu) + 43 tRNA(Lys) + 14 tRNA(Met) + 29 tRNA(Phe) + 24 tRNA(Pro) + 69 tRNA(Ser) + 35 tRNA(Thr) + 6 tRNA(Trp) + 29 tRNA(Val) + 55 tRNA(Asp) + 46 tRNA (Glu) + PAS_chr2-2_0017_peptide | cytoplasm | - | - | -
r_PAS_chr2-2_0021_peptide_translation | 1738 H2O + 869 ATP + 869 GTP + 16 L-Tyrosyl-tRNA(Tyr) + 29 L-Alanyl-tRNA(Ala) + 22 L-Arginyl-tRNA(Arg) + 20 L-Asparaginyl-tRNA(Asn) + 3 L-Cysteinyl-tRNA(Cys) + 10 L-Glutaminyl-tRNA(Gln) + 39 Glycyl-tRNA(Gly) + 3 L-Histidyl-tRNA(His) + 25 L-Isoleucyl-tRNA(Ile) + 50 L-Leucyl-tRNA(Leu) + 38 L-Lysine-tRNA (Lys) + 4 L-Methionyl-tRNA (Met) + 15 L-Phenylalanyl-tRNA(Phe) + 30 L-Prolyl-tRNA(Pro) + 33 L-Seryl-tRNA(Ser) + 19 L-Threonyl-tRNA(Thr) + 2 L-Tryptophanyl-tRNA(Trp) + 29 L-Valyl-tRNA(Val) + 26 L-Aspartyl-tRNA(Asp) + 21 L-Glutamyl-tRNA(Glu) -> 1738 H+ + 1738 Phosphate + 869 ADP + 869 GDP + 16 tRNA(Tyr) + 29 tRNA(Ala) + 22 tRNA(Arg) + 20 tRNA(Asn) + 3 tRNA(Cys) + 10 tRNA(Gln) + 39 tRNA(Gly) + 3 tRNA(His) + 25 tRNA(Ile) + 50 tRNA(Leu) + 38 tRNA(Lys) + 4 tRNA(Met) + 15 tRNA(Phe) + 30 tRNA(Pro) + 33 tRNA(Ser) + 19 tRNA(Thr) + 2 tRNA(Trp) + 29 tRNA(Val) + 26 tRNA(Asp) + 21 tRNA (Glu) + PAS_chr2-2_0021_peptide | cytoplasm | - | - | -
r_PAS_chr2-2_0024_peptide_translation | 4702 H2O + 2351 ATP + 2351 GTP + 36 L-Tyrosyl-tRNA(Tyr) + 112 L-Alanyl-tRNA(Ala) + 62 L-Arginyl-tRNA(Arg) + 47 L-Asparaginyl-tRNA(Asn) + 11 L-Cysteinyl-tRNA(Cys) + 39 L-Glutaminyl-tRNA(Gln) + 86 Glycyl-tRNA(Gly) + 27 L-Histidyl-tRNA(His) + 79 L-Isoleucyl-tRNA(Ile) + 95 L-Leucyl-tRNA(Leu) + 65 L-Lysine-tRNA (Lys) + 33 L-Methionyl-tRNA (Met) + 42 L-Phenylalanyl-tRNA(Phe) + 58 L-Prolyl-tRNA(Pro) + 66 L-Seryl-tRNA(Ser) + 62 L-Threonyl-tRNA(Thr) + 8 L-Tryptophanyl-tRNA(Trp) + 96 L-Valyl-tRNA(Val) + 67 L-Aspartyl-tRNA(Asp) + 84 L-Glutamyl-tRNA(Glu) -> 4702 H+ + 4702 Phosphate + 2351 ADP + 2351 GDP + 36 tRNA(Tyr) + 112 tRNA(Ala) + 62 tRNA(Arg) + 47 tRNA(Asn) + 11 tRNA(Cys) + 39 tRNA(Gln) + 86 tRNA(Gly) + 27 tRNA(His) + 79 tRNA(Ile) + 95 tRNA(Leu) + 65 tRNA(Lys) + 33 tRNA(Met) + 42 tRNA(Phe) + 58 tRNA(Pro) + 66 tRNA(Ser) + 62 tRNA(Thr) + 8 tRNA(Trp) + 96 tRNA(Val) + 67 tRNA(Asp) + 84 tRNA (Glu) + PAS_chr2-2_0024_peptide | cytoplasm | - | - | -
r_PAS_chr2-2_0034_peptide_translation | 1194 H2O + 597 ATP + 597 GTP + 10 L-Tyrosyl-tRNA(Tyr) + 27 L-Alanyl-tRNA(Ala) + 11 L-Arginyl-tRNA(Arg) + 9 L-Asparaginyl-tRNA(Asn) + 3 L-Cysteinyl-tRNA(Cys) + 8 L-Glutaminyl-tRNA(Gln) + 25 Glycyl-tRNA(Gly) + 5 L-Histidyl-tRNA(His) + 11 L-Isoleucyl-tRNA(Ile) + 37 L-Leucyl-tRNA(Leu) + 21 L-Lysine-tRNA (Lys) + 6 L-Methionyl-tRNA (Met) + 12 L-Phenylalanyl-tRNA(Phe) + 13 L-Prolyl-tRNA(Pro) + 20 L-Seryl-tRNA(Ser) + 18 L-Threonyl-tRNA(Thr) + 2 L-Tryptophanyl-tRNA(Trp) + 24 L-Valyl-tRNA(Val) + 18 L-Aspartyl-tRNA(Asp) + 18 L-Glutamyl-tRNA(Glu) -> 1194 H+ + 1194 Phosphate + 597 ADP + 597 GDP + 10 tRNA(Tyr) + 27 tRNA(Ala) + 11 tRNA(Arg) + 9 tRNA(Asn) + 3 tRNA(Cys) + 8 tRNA(Gln) + 25 tRNA(Gly) + 5 tRNA(His) + 11 tRNA(Ile) + 37 tRNA(Leu) + 21 tRNA(Lys) + 6 tRNA(Met) + 12 tRNA(Phe) + 13 tRNA(Pro) + 20 tRNA(Ser) + 18 tRNA(Thr) + 2 tRNA(Trp) + 24 tRNA(Val) + 18 tRNA(Asp) + 18 tRNA (Glu) + PAS_chr2-2_0034_peptide | cytoplasm | - | - | -
r_PAS_chr2-2_0035_peptide_translation | 594 H2O + 297 ATP + 297 GTP + 7 L-Tyrosyl-tRNA(Tyr) + 9 L-Alanyl-tRNA(Ala) + 13 L-Arginyl-tRNA(Arg) + 6 L-Asparaginyl-tRNA(Asn) + L-Cysteinyl-tRNA(Cys) + 6 L-Glutaminyl-tRNA(Gln) + 9 Glycyl-tRNA(Gly) + 3 L-Histidyl-tRNA(His) + 8 L-Isoleucyl-tRNA(Ile) + 12 L-Leucyl-tRNA(Leu) + 10 L-Lysine-tRNA (Lys) + 5 L-Methionyl-tRNA (Met) + 7 L-Phenylalanyl-tRNA(Phe) + 10 L-Prolyl-tRNA(Pro) + 7 L-Seryl-tRNA(Ser) + 7 L-Threonyl-tRNA(Thr) + 5 L-Tryptophanyl-tRNA(Trp) + 6 L-Valyl-tRNA(Val) + 7 L-Aspartyl-tRNA(Asp) + 10 L-Glutamyl-tRNA(Glu) -> 594 H+ + 594 Phosphate + 297 ADP + 297 GDP + 7 tRNA(Tyr) + 9 tRNA(Ala) + 13 tRNA(Arg) + 6 tRNA(Asn) + tRNA(Cys) + 6 tRNA(Gln) + 9 tRNA(Gly) + 3 tRNA(His) + 8 tRNA(Ile) + 12 tRNA(Leu) + 10 tRNA(Lys) + 5 tRNA(Met) + 7 tRNA(Phe) + 10 tRNA(Pro) + 7 tRNA(Ser) + 7 tRNA(Thr) + 5 tRNA(Trp) + 6 tRNA(Val) + 7 tRNA(Asp) + 10 tRNA (Glu) + PAS_chr2-2_0035_peptide | cytoplasm | - | - | -
r_PAS_chr2-2_0036_peptide_translation | 2458 H2O + 1229 ATP + 1229 GTP + 37 L-Tyrosyl-tRNA(Tyr) + 34 L-Alanyl-tRNA(Ala) + 25 L-Arginyl-tRNA(Arg) + 26 L-Asparaginyl-tRNA(Asn) + 7 L-Cysteinyl-tRNA(Cys) + 15 L-Glutaminyl-tRNA(Gln) + 23 Glycyl-tRNA(Gly) + 16 L-Histidyl-tRNA(His) + 47 L-Isoleucyl-tRNA(Ile) + 90 L-Leucyl-tRNA(Leu) + 27 L-Lysine-tRNA (Lys) + 10 L-Methionyl-tRNA (Met) + 50 L-Phenylalanyl-tRNA(Phe) + 34 L-Prolyl-tRNA(Pro) + 56 L-Seryl-tRNA(Ser) + 22 L-Threonyl-tRNA(Thr) + 10 L-Tryptophanyl-tRNA(Trp) + 41 L-Valyl-tRNA(Val) + 24 L-Aspartyl-tRNA(Asp) + 20 L-Glutamyl-tRNA(Glu) -> 2458 H+ + 2458 Phosphate + 1229 ADP + 1229 GDP + 37 tRNA(Tyr) + 34 tRNA(Ala) + 25 tRNA(Arg) + 26 tRNA(Asn) + 7 tRNA(Cys) + 15 tRNA(Gln) + 23 tRNA(Gly) + 16 tRNA(His) + 47 tRNA(Ile) + 90 tRNA(Leu) + 27 tRNA(Lys) + 10 tRNA(Met) + 50 tRNA(Phe) + 34 tRNA(Pro) + 56 tRNA(Ser) + 22 tRNA(Thr) + 10 tRNA(Trp) + 41 tRNA(Val) + 24 tRNA(Asp) + 20 tRNA (Glu) + PAS_chr2-2_0036_peptide | cytoplasm | - | - | -
r_PAS_chr2-2_0039_peptide_translation | 2198 H2O + 1099 ATP + 1099 GTP + 33 L-Tyrosyl-tRNA(Tyr) + 26 L-Alanyl-tRNA(Ala) + 16 L-Arginyl-tRNA(Arg) + 27 L-Asparaginyl-tRNA(Asn) + 11 L-Cysteinyl-tRNA(Cys) + 16 L-Glutaminyl-tRNA(Gln) + 23 Glycyl-tRNA(Gly) + 19 L-Histidyl-tRNA(His) + 44 L-Isoleucyl-tRNA(Ile) + 62 L-Leucyl-tRNA(Leu) + 20 L-Lysine-tRNA (Lys) + 13 L-Methionyl-tRNA (Met) + 54 L-Phenylalanyl-tRNA(Phe) + 23 L-Prolyl-tRNA(Pro) + 38 L-Seryl-tRNA(Ser) + 37 L-Threonyl-tRNA(Thr) + 16 L-Tryptophanyl-tRNA(Trp) + 31 L-Valyl-tRNA(Val) + 19 L-Aspartyl-tRNA(Asp) + 21 L-Glutamyl-tRNA(Glu) -> 2198 H+ + 2198 Phosphate + 1099 ADP + 1099 GDP + 33 tRNA(Tyr) + 26 tRNA(Ala) + 16 tRNA(Arg) + 27 tRNA(Asn) + 11 tRNA(Cys) + 16 tRNA(Gln) + 23 tRNA(Gly) + 19 tRNA(His) + 44 tRNA(Ile) + 62 tRNA(Leu) + 20 tRNA(Lys) + 13 tRNA(Met) + 54 tRNA(Phe) + 23 tRNA(Pro) + 38 tRNA(Ser) + 37 tRNA(Thr) + 16 tRNA(Trp) + 31 tRNA(Val) + 19 tRNA(Asp) + 21 tRNA (Glu) + PAS_chr2-2_0039_peptide | cytoplasm | - | - | -
r_PAS_chr2-2_0044_peptide_translation | 1718 H2O + 859 ATP + 859 GTP + 20 L-Tyrosyl-tRNA(Tyr) + 21 L-Alanyl-tRNA(Ala) + 8 L-Arginyl-tRNA(Arg) + 19 L-Asparaginyl-tRNA(Asn) + 9 L-Cysteinyl-tRNA(Cys) + 14 L-Glutaminyl-tRNA(Gln) + 24 Glycyl-tRNA(Gly) + 7 L-Histidyl-tRNA(His) + 44 L-Isoleucyl-tRNA(Ile) + 45 L-Leucyl-tRNA(Leu) + 26 L-Lysine-tRNA (Lys) + 10 L-Methionyl-tRNA (Met) + 40 L-Phenylalanyl-tRNA(Phe) + 14 L-Prolyl-tRNA(Pro) + 24 L-Seryl-tRNA(Ser) + 28 L-Threonyl-tRNA(Thr) + 6 L-Tryptophanyl-tRNA(Trp) + 37 L-Valyl-tRNA(Val) + 16 L-Aspartyl-tRNA(Asp) + 17 L-Glutamyl-tRNA(Glu) -> 1718 H+ + 1718 Phosphate + 859 ADP + 859 GDP + 20 tRNA(Tyr) + 21 tRNA(Ala) + 8 tRNA(Arg) + 19 tRNA(Asn) + 9 tRNA(Cys) + 14 tRNA(Gln) + 24 tRNA(Gly) + 7 tRNA(His) + 44 tRNA(Ile) + 45 tRNA(Leu) + 26 tRNA(Lys) + 10 tRNA(Met) + 40 tRNA(Phe) + 14 tRNA(Pro) + 24 tRNA(Ser) + 28 tRNA(Thr) + 6 tRNA(Trp) + 37 tRNA(Val) + 16 tRNA(Asp) + 17 tRNA (Glu) + PAS_chr2-2_0044_peptide | cytoplasm | - | - | -
r_PAS_chr2-2_0048_peptide_translation | 1950 H2O + 975 ATP + 975 GTP + 11 L-Tyrosyl-tRNA(Tyr) + 44 L-Alanyl-tRNA(Ala) + 18 L-Arginyl-tRNA(Arg) + 18 L-Asparaginyl-tRNA(Asn) + 5 L-Cysteinyl-tRNA(Cys) + 14 L-Glutaminyl-tRNA(Gln) + 55 Glycyl-tRNA(Gly) + 14 L-Histidyl-tRNA(His) + 39 L-Isoleucyl-tRNA(Ile) + 33 L-Leucyl-tRNA(Leu) + 39 L-Lysine-tRNA (Lys) + 9 L-Methionyl-tRNA (Met) + 18 L-Phenylalanyl-tRNA(Phe) + 15 L-Prolyl-tRNA(Pro) + 21 L-Seryl-tRNA(Ser) + 30 L-Threonyl-tRNA(Thr) + 2 L-Tryptophanyl-tRNA(Trp) + 40 L-Valyl-tRNA(Val) + 23 L-Aspartyl-tRNA(Asp) + 39 L-Glutamyl-tRNA(Glu) -> 1950 H+ + 1950 Phosphate + 975 ADP + 975 GDP + 11 tRNA(Tyr) + 44 tRNA(Ala) + 18 tRNA(Arg) + 18 tRNA(Asn) + 5 tRNA(Cys) + 14 tRNA(Gln) + 55 tRNA(Gly) + 14 tRNA(His) + 39 tRNA(Ile) + 33 tRNA(Leu) + 39 tRNA(Lys) + 9 tRNA(Met) + 18 tRNA(Phe) + 15 tRNA(Pro) + 21 tRNA(Ser) + 30 tRNA(Thr) + 2 tRNA(Trp) + 40 tRNA(Val) + 23 tRNA(Asp) + 39 tRNA (Glu) + PAS_chr2-2_0048_peptide | cytoplasm | - | - | -
r_PAS_chr2-2_0053_peptide_translation | 1010 H2O + 505 ATP + 505 GTP + 9 L-Tyrosyl-tRNA(Tyr) + 9 L-Alanyl-tRNA(Ala) + 12 L-Arginyl-tRNA(Arg) + 10 L-Asparaginyl-tRNA(Asn) + 2 L-Cysteinyl-tRNA(Cys) + 10 L-Glutaminyl-tRNA(Gln) + 19 Glycyl-tRNA(Gly) + 4 L-Histidyl-tRNA(His) + 15 L-Isoleucyl-tRNA(Ile) + 23 L-Leucyl-tRNA(Leu) + 19 L-Lysine-tRNA (Lys) + 5 L-Methionyl-tRNA (Met) + 17 L-Phenylalanyl-tRNA(Phe) + 6 L-Prolyl-tRNA(Pro) + 19 L-Seryl-tRNA(Ser) + 16 L-Threonyl-tRNA(Thr) + 3 L-Tryptophanyl-tRNA(Trp) + 14 L-Valyl-tRNA(Val) + 21 L-Aspartyl-tRNA(Asp) + 19 L-Glutamyl-tRNA(Glu) -> 1010 H+ + 1010 Phosphate + 505 ADP + 505 GDP + 9 tRNA(Tyr) + 9 tRNA(Ala) + 12 tRNA(Arg) + 10 tRNA(Asn) + 2 tRNA(Cys) + 10 tRNA(Gln) + 19 tRNA(Gly) + 4 tRNA(His) + 15 tRNA(Ile) + 23 tRNA(Leu) + 19 tRNA(Lys) + 5 tRNA(Met) + 17 tRNA(Phe) + 6 tRNA(Pro) + 19 tRNA(Ser) + 16 tRNA(Thr) + 3 tRNA(Trp) + 14 tRNA(Val) + 21 tRNA(Asp) + 19 tRNA (Glu) + PAS_chr2-2_0053_peptide | cytoplasm | - | - | -
r_PAS_chr2-2_0059_peptide_translation | 614 H2O + 307 ATP + 307 GTP + 5 L-Tyrosyl-tRNA(Tyr) + 11 L-Alanyl-tRNA(Ala) + 7 L-Arginyl-tRNA(Arg) + 5 L-Asparaginyl-tRNA(Asn) + 3 L-Glutaminyl-tRNA(Gln) + 12 Glycyl-tRNA(Gly) + 2 L-Histidyl-tRNA(His) + 8 L-Isoleucyl-tRNA(Ile) + 18 L-Leucyl-tRNA(Leu) + 11 L-Lysine-tRNA (Lys) + 4 L-Methionyl-tRNA (Met) + 6 L-Phenylalanyl-tRNA(Phe) + 8 L-Prolyl-tRNA(Pro) + 11 L-Seryl-tRNA(Ser) + 8 L-Threonyl-tRNA(Thr) + 4 L-Tryptophanyl-tRNA(Trp) + 11 L-Valyl-tRNA(Val) + 8 L-Aspartyl-tRNA(Asp) + 11 L-Glutamyl-tRNA(Glu) -> 614 H+ + 614 Phosphate + 307 ADP + 307 GDP + 5 tRNA(Tyr) + 11 tRNA(Ala) + 7 tRNA(Arg) + 5 tRNA(Asn) + 3 tRNA(Gln) + 12 tRNA(Gly) + 2 tRNA(His) + 8 tRNA(Ile) + 18 tRNA(Leu) + 11 tRNA(Lys) + 4 tRNA(Met) + 6 tRNA(Phe) + 8 tRNA(Pro) + 11 tRNA(Ser) + 8 tRNA(Thr) + 4 tRNA(Trp) + 11 tRNA(Val) + 8 tRNA(Asp) + 11 tRNA (Glu) + PAS_chr2-2_0059_peptide | cytoplasm | - | - | -
r_PAS_chr2-2_0060_peptide_translation | 3094 H2O + 1547 ATP + 1547 GTP + 26 L-Tyrosyl-tRNA(Tyr) + 38 L-Alanyl-tRNA(Ala) + 53 L-Arginyl-tRNA(Arg) + 39 L-Asparaginyl-tRNA(Asn) + 4 L-Cysteinyl-tRNA(Cys) + 27 L-Glutaminyl-tRNA(Gln) + 40 Glycyl-tRNA(Gly) + 15 L-Histidyl-tRNA(His) + 40 L-Isoleucyl-tRNA(Ile) + 67 L-Leucyl-tRNA(Leu) + 52 L-Lysine-tRNA (Lys) + 14 L-Methionyl-tRNA (Met) + 32 L-Phenylalanyl-tRNA(Phe) + 41 L-Prolyl-tRNA(Pro) + 67 L-Seryl-tRNA(Ser) + 44 L-Threonyl-tRNA(Thr) + 6 L-Tryptophanyl-tRNA(Trp) + 49 L-Valyl-tRNA(Val) + 52 L-Aspartyl-tRNA(Asp) + 67 L-Glutamyl-tRNA(Glu) -> 3094 H+ + 3094 Phosphate + 1547 ADP + 1547 GDP + 26 tRNA(Tyr) + 38 tRNA(Ala) + 53 tRNA(Arg) + 39 tRNA(Asn) + 4 tRNA(Cys) + 27 tRNA(Gln) + 40 tRNA(Gly) + 15 tRNA(His) + 40 tRNA(Ile) + 67 tRNA(Leu) + 52 tRNA(Lys) + 14 tRNA(Met) + 32 tRNA(Phe) + 41 tRNA(Pro) + 67 tRNA(Ser) + 44 tRNA(Thr) + 6 tRNA(Trp) + 49 tRNA(Val) + 52 tRNA(Asp) + 67 tRNA (Glu) + PAS_chr2-2_0060_peptide | cytoplasm | - | - | -
r_PAS_chr2-2_0063_peptide_translation | 1174 H2O + 587 ATP + 587 GTP + 10 L-Tyrosyl-tRNA(Tyr) + 27 L-Alanyl-tRNA(Ala) + 16 L-Arginyl-tRNA(Arg) + 8 L-Asparaginyl-tRNA(Asn) + 4 L-Cysteinyl-tRNA(Cys) + 7 L-Glutaminyl-tRNA(Gln) + 19 Glycyl-tRNA(Gly) + 3 L-Histidyl-tRNA(His) + 12 L-Isoleucyl-tRNA(Ile) + 32 L-Leucyl-tRNA(Leu) + 22 L-Lysine-tRNA (Lys) + 10 L-Methionyl-tRNA (Met) + 11 L-Phenylalanyl-tRNA(Phe) + 16 L-Prolyl-tRNA(Pro) + 19 L-Seryl-tRNA(Ser) + 14 L-Threonyl-tRNA(Thr) + 2 L-Tryptophanyl-tRNA(Trp) + 28 L-Valyl-tRNA(Val) + 15 L-Aspartyl-tRNA(Asp) + 18 L-Glutamyl-tRNA(Glu) -> 1174 H+ + 1174 Phosphate + 587 ADP + 587 GDP + 10 tRNA(Tyr) + 27 tRNA(Ala) + 16 tRNA(Arg) + 8 tRNA(Asn) + 4 tRNA(Cys) + 7 tRNA(Gln) + 19 tRNA(Gly) + 3 tRNA(His) + 12 tRNA(Ile) + 32 tRNA(Leu) + 22 tRNA(Lys) + 10 tRNA(Met) + 11 tRNA(Phe) + 16 tRNA(Pro) + 19 tRNA(Ser) + 14 tRNA(Thr) + 2 tRNA(Trp) + 28 tRNA(Val) + 15 tRNA(Asp) + 18 tRNA (Glu) + PAS_chr2-2_0063_peptide | cytoplasm | - | - | -
r_PAS_chr2-2_0065_peptide_translation | 1886 H2O + 943 ATP + 943 GTP + 19 L-Tyrosyl-tRNA(Tyr) + 32 L-Alanyl-tRNA(Ala) + 23 L-Arginyl-tRNA(Arg) + 11 L-Asparaginyl-tRNA(Asn) + 17 L-Cysteinyl-tRNA(Cys) + 11 L-Glutaminyl-tRNA(Gln) + 29 Glycyl-tRNA(Gly) + 5 L-Histidyl-tRNA(His) + 37 L-Isoleucyl-tRNA(Ile) + 64 L-Leucyl-tRNA(Leu) + 15 L-Lysine-tRNA (Lys) + 15 L-Methionyl-tRNA (Met) + 27 L-Phenylalanyl-tRNA(Phe) + 23 L-Prolyl-tRNA(Pro) + 38 L-Seryl-tRNA(Ser) + 35 L-Threonyl-tRNA(Thr) + 8 L-Tryptophanyl-tRNA(Trp) + 33 L-Valyl-tRNA(Val) + 14 L-Aspartyl-tRNA(Asp) + 15 L-Glutamyl-tRNA(Glu) -> 1886 H+ + 1886 Phosphate + 943 ADP + 943 GDP + 19 tRNA(Tyr) + 32 tRNA(Ala) + 23 tRNA(Arg) + 11 tRNA(Asn) + 17 tRNA(Cys) + 11 tRNA(Gln) + 29 tRNA(Gly) + 5 tRNA(His) + 37 tRNA(Ile) + 64 tRNA(Leu) + 15 tRNA(Lys) + 15 tRNA(Met) + 27 tRNA(Phe) + 23 tRNA(Pro) + 38 tRNA(Ser) + 35 tRNA(Thr) + 8 tRNA(Trp) + 33 tRNA(Val) + 14 tRNA(Asp) + 15 tRNA (Glu) + PAS_chr2-2_0065_peptide | cytoplasm | - | - | -
r_PAS_chr2-2_0070_peptide_translation | 1194 H2O + 597 ATP + 597 GTP + 5 L-Tyrosyl-tRNA(Tyr) + 38 L-Alanyl-tRNA(Ala) + 24 L-Arginyl-tRNA(Arg) + 8 L-Asparaginyl-tRNA(Asn) + 10 L-Cysteinyl-tRNA(Cys) + 10 L-Glutaminyl-tRNA(Gln) + 25 Glycyl-tRNA(Gly) + 8 L-Histidyl-tRNA(His) + 12 L-Isoleucyl-tRNA(Ile) + 34 L-Leucyl-tRNA(Leu) + 8 L-Lysine-tRNA (Lys) + 9 L-Methionyl-tRNA (Met) + 8 L-Phenylalanyl-tRNA(Phe) + 15 L-Prolyl-tRNA(Pro) + 19 L-Seryl-tRNA(Ser) + 10 L-Threonyl-tRNA(Thr) + 4 L-Tryptophanyl-tRNA(Trp) + 19 L-Valyl-tRNA(Val) + 18 L-Aspartyl-tRNA(Asp) + 14 L-Glutamyl-tRNA(Glu) -> 1194 H+ + 1194 Phosphate + 597 ADP + 597 GDP + 5 tRNA(Tyr) + 38 tRNA(Ala) + 24 tRNA(Arg) + 8 tRNA(Asn) + 10 tRNA(Cys) + 10 tRNA(Gln) + 25 tRNA(Gly) + 8 tRNA(His) + 12 tRNA(Ile) + 34 tRNA(Leu) + 8 tRNA(Lys) + 9 tRNA(Met) + 8 tRNA(Phe) + 15 tRNA(Pro) + 19 tRNA(Ser) + 10 tRNA(Thr) + 4 tRNA(Trp) + 19 tRNA(Val) + 18 tRNA(Asp) + 14 tRNA (Glu) + PAS_chr2-2_0070_peptide | cytoplasm | - | - | -
r_PAS_chr2-2_0075_peptide_translation | 2854 H2O + 1427 ATP + 1427 GTP + 30 L-Tyrosyl-tRNA(Tyr) + 25 L-Alanyl-tRNA(Ala) + 24 L-Arginyl-tRNA(Arg) + 41 L-Asparaginyl-tRNA(Asn) + 15 L-Cysteinyl-tRNA(Cys) + 27 L-Glutaminyl-tRNA(Gln) + 38 Glycyl-tRNA(Gly) + 19 L-Histidyl-tRNA(His) + 52 L-Isoleucyl-tRNA(Ile) + 66 L-Leucyl-tRNA(Leu) + 45 L-Lysine-tRNA (Lys) + 12 L-Methionyl-tRNA (Met) + 39 L-Phenylalanyl-tRNA(Phe) + 32 L-Prolyl-tRNA(Pro) + 60 L-Seryl-tRNA(Ser) + 36 L-Threonyl-tRNA(Thr) + 9 L-Tryptophanyl-tRNA(Trp) + 46 L-Valyl-tRNA(Val) + 42 L-Aspartyl-tRNA(Asp) + 55 L-Glutamyl-tRNA(Glu) -> 2854 H+ + 2854 Phosphate + 1427 ADP + 1427 GDP + 30 tRNA(Tyr) + 25 tRNA(Ala) + 24 tRNA(Arg) + 41 tRNA(Asn) + 15 tRNA(Cys) + 27 tRNA(Gln) + 38 tRNA(Gly) + 19 tRNA(His) + 52 tRNA(Ile) + 66 tRNA(Leu) + 45 tRNA(Lys) + 12 tRNA(Met) + 39 tRNA(Phe) + 32 tRNA(Pro) + 60 tRNA(Ser) + 36 tRNA(Thr) + 9 tRNA(Trp) + 46 tRNA(Val) + 42 tRNA(Asp) + 55 tRNA (Glu) + PAS_chr2-2_0075_peptide | cytoplasm | - | - | -
r_PAS_chr2-2_0076_peptide_translation | 3910 H2O + 1955 ATP + 1955 GTP + 45 L-Tyrosyl-tRNA(Tyr) + 49 L-Alanyl-tRNA(Ala) + 33 L-Arginyl-tRNA(Arg) + 31 L-Asparaginyl-tRNA(Asn) + 8 L-Cysteinyl-tRNA(Cys) + 28 L-Glutaminyl-tRNA(Gln) + 61 Glycyl-tRNA(Gly) + 28 L-Histidyl-tRNA(His) + 87 L-Isoleucyl-tRNA(Ile) + 122 L-Leucyl-tRNA(Leu) + 47 L-Lysine-tRNA (Lys) + 15 L-Methionyl-tRNA (Met) + 75 L-Phenylalanyl-tRNA(Phe) + 38 L-Prolyl-tRNA(Pro) + 79 L-Seryl-tRNA(Ser) + 52 L-Threonyl-tRNA(Thr) + 13 L-Tryptophanyl-tRNA(Trp) + 67 L-Valyl-tRNA(Val) + 55 L-Aspartyl-tRNA(Asp) + 44 L-Glutamyl-tRNA(Glu) -> 3910 H+ + 3910 Phosphate + 1955 ADP + 1955 GDP + 45 tRNA(Tyr) + 49 tRNA(Ala) + 33 tRNA(Arg) + 31 tRNA(Asn) + 8 tRNA(Cys) + 28 tRNA(Gln) + 61 tRNA(Gly) + 28 tRNA(His) + 87 tRNA(Ile) + 122 tRNA(Leu) + 47 tRNA(Lys) + 15 tRNA(Met) + 75 tRNA(Phe) + 38 tRNA(Pro) + 79 tRNA(Ser) + 52 tRNA(Thr) + 13 tRNA(Trp) + 67 tRNA(Val) + 55 tRNA(Asp) + 44 tRNA (Glu) + PAS_chr2-2_0076_peptide | cytoplasm | - | - | -
r_PAS_chr2-2_0084_peptide_translation | 2106 H2O + 1053 ATP + 1053 GTP + 20 L-Tyrosyl-tRNA(Tyr) + 46 L-Alanyl-tRNA(Ala) + 19 L-Arginyl-tRNA(Arg) + 22 L-Asparaginyl-tRNA(Asn) + 3 L-Cysteinyl-tRNA(Cys) + 15 L-Glutaminyl-tRNA(Gln) + 39 Glycyl-tRNA(Gly) + 17 L-Histidyl-tRNA(His) + 27 L-Isoleucyl-tRNA(Ile) + 48 L-Leucyl-tRNA(Leu) + 31 L-Lysine-tRNA (Lys) + 9 L-Methionyl-tRNA (Met) + 24 L-Phenylalanyl-tRNA(Phe) + 19 L-Prolyl-tRNA(Pro) + 43 L-Seryl-tRNA(Ser) + 32 L-Threonyl-tRNA(Thr) + 8 L-Tryptophanyl-tRNA(Trp) + 34 L-Valyl-tRNA(Val) + 42 L-Aspartyl-tRNA(Asp) + 28 L-Glutamyl-tRNA(Glu) -> 2106 H+ + 2106 Phosphate + 1053 ADP + 1053 GDP + 20 tRNA(Tyr) + 46 tRNA(Ala) + 19 tRNA(Arg) + 22 tRNA(Asn) + 3 tRNA(Cys) + 15 tRNA(Gln) + 39 tRNA(Gly) + 17 tRNA(His) + 27 tRNA(Ile) + 48 tRNA(Leu) + 31 tRNA(Lys) + 9 tRNA(Met) + 24 tRNA(Phe) + 19 tRNA(Pro) + 43 tRNA(Ser) + 32 tRNA(Thr) + 8 tRNA(Trp) + 34 tRNA(Val) + 42 tRNA(Asp) + 28 tRNA (Glu) + PAS_chr2-2_0084_peptide | cytoplasm | - | - | -
r_PAS_chr2-2_0092_peptide_translation | 386 H2O + 193 ATP + 193 GTP + 4 L-Tyrosyl-tRNA(Tyr) + 4 L-Alanyl-tRNA(Ala) + 8 L-Arginyl-tRNA(Arg) + 5 L-Asparaginyl-tRNA(Asn) + L-Glutaminyl-tRNA(Gln) + 3 Glycyl-tRNA(Gly) + 6 L-Isoleucyl-tRNA(Ile) + 8 L-Leucyl-tRNA(Leu) + 10 L-Lysine-tRNA (Lys) + 5 L-Methionyl-tRNA (Met) + 7 L-Phenylalanyl-tRNA(Phe) + 7 L-Prolyl-tRNA(Pro) + 4 L-Seryl-tRNA(Ser) + 4 L-Threonyl-tRNA(Thr) + L-Tryptophanyl-tRNA(Trp) + 3 L-Valyl-tRNA(Val) + 4 L-Aspartyl-tRNA(Asp) + 12 L-Glutamyl-tRNA(Glu) -> 386 H+ + 386 Phosphate + 193 ADP + 193 GDP + 4 tRNA(Tyr) + 4 tRNA(Ala) + 8 tRNA(Arg) + 5 tRNA(Asn) + tRNA(Gln) + 3 tRNA(Gly) + 6 tRNA(Ile) + 8 tRNA(Leu) + 10 tRNA(Lys) + 5 tRNA(Met) + 7 tRNA(Phe) + 7 tRNA(Pro) + 4 tRNA(Ser) + 4 tRNA(Thr) + tRNA(Trp) + 3 tRNA(Val) + 4 tRNA(Asp) + 12 tRNA (Glu) + PAS_chr2-2_0092_peptide | cytoplasm | - | - | -
r_PAS_chr2-2_0094_peptide_translation | 4186 H2O + 2093 ATP + 2093 GTP + 50 L-Tyrosyl-tRNA(Tyr) + 69 L-Alanyl-tRNA(Ala) + 50 L-Arginyl-tRNA(Arg) + 63 L-Asparaginyl-tRNA(Asn) + 14 L-Cysteinyl-tRNA(Cys) + 43 L-Glutaminyl-tRNA(Gln) + 53 Glycyl-tRNA(Gly) + 18 L-Histidyl-tRNA(His) + 50 L-Isoleucyl-tRNA(Ile) + 91 L-Leucyl-tRNA(Leu) + 65 L-Lysine-tRNA (Lys) + 26 L-Methionyl-tRNA (Met) + 59 L-Phenylalanyl-tRNA(Phe) + 46 L-Prolyl-tRNA(Pro) + 91 L-Seryl-tRNA(Ser) + 46 L-Threonyl-tRNA(Thr) + 17 L-Tryptophanyl-tRNA(Trp) + 74 L-Valyl-tRNA(Val) + 61 L-Aspartyl-tRNA(Asp) + 60 L-Glutamyl-tRNA(Glu) -> 4186 H+ + 4186 Phosphate + 2093 ADP + 2093 GDP + 50 tRNA(Tyr) + 69 tRNA(Ala) + 50 tRNA(Arg) + 63 tRNA(Asn) + 14 tRNA(Cys) + 43 tRNA(Gln) + 53 tRNA(Gly) + 18 tRNA(His) + 50 tRNA(Ile) + 91 tRNA(Leu) + 65 tRNA(Lys) + 26 tRNA(Met) + 59 tRNA(Phe) + 46 tRNA(Pro) + 91 tRNA(Ser) + 46 tRNA(Thr) + 17 tRNA(Trp) + 74 tRNA(Val) + 61 tRNA(Asp) + 60 tRNA (Glu) + PAS_chr2-2_0094_peptide | cytoplasm | - | - | -
r_PAS_chr2-2_0101_peptide_translation | 2654 H2O + 1327 ATP + 1327 GTP + 13 L-Tyrosyl-tRNA(Tyr) + 43 L-Alanyl-tRNA(Ala) + 17 L-Arginyl-tRNA(Arg) + 30 L-Asparaginyl-tRNA(Asn) + 8 L-Cysteinyl-tRNA(Cys) + 21 L-Glutaminyl-tRNA(Gln) + 47 Glycyl-tRNA(Gly) + 11 L-Histidyl-tRNA(His) + 61 L-Isoleucyl-tRNA(Ile) + 82 L-Leucyl-tRNA(Leu) + 26 L-Lysine-tRNA (Lys) + 18 L-Methionyl-tRNA (Met) + 42 L-Phenylalanyl-tRNA(Phe) + 25 L-Prolyl-tRNA(Pro) + 61 L-Seryl-tRNA(Ser) + 39 L-Threonyl-tRNA(Thr) + 12 L-Tryptophanyl-tRNA(Trp) + 47 L-Valyl-tRNA(Val) + 37 L-Aspartyl-tRNA(Asp) + 23 L-Glutamyl-tRNA(Glu) -> 2654 H+ + 2654 Phosphate + 1327 ADP + 1327 GDP + 13 tRNA(Tyr) + 43 tRNA(Ala) + 17 tRNA(Arg) + 30 tRNA(Asn) + 8 tRNA(Cys) + 21 tRNA(Gln) + 47 tRNA(Gly) + 11 tRNA(His) + 61 tRNA(Ile) + 82 tRNA(Leu) + 26 tRNA(Lys) + 18 tRNA(Met) + 42 tRNA(Phe) + 25 tRNA(Pro) + 61 tRNA(Ser) + 39 tRNA(Thr) + 12 tRNA(Trp) + 47 tRNA(Val) + 37 tRNA(Asp) + 23 tRNA (Glu) + PAS_chr2-2_0101_peptide | cytoplasm | - | - | -
r_PAS_chr2-2_0104_peptide_translation | 750 H2O + 375 ATP + 375 GTP + 3 L-Tyrosyl-tRNA(Tyr) + 17 L-Alanyl-tRNA(Ala) + 13 L-Arginyl-tRNA(Arg) + 10 L-Asparaginyl-tRNA(Asn) + 3 L-Cysteinyl-tRNA(Cys) + 6 L-Glutaminyl-tRNA(Gln) + 9 Glycyl-tRNA(Gly) + 4 L-Histidyl-tRNA(His) + 8 L-Isoleucyl-tRNA(Ile) + 24 L-Leucyl-tRNA(Leu) + 10 L-Lysine-tRNA (Lys) + 2 L-Methionyl-tRNA (Met) + 4 L-Phenylalanyl-tRNA(Phe) + 4 L-Prolyl-tRNA(Pro) + 15 L-Seryl-tRNA(Ser) + 9 L-Threonyl-tRNA(Thr) + 12 L-Valyl-tRNA(Val) + 17 L-Aspartyl-tRNA(Asp) + 17 L-Glutamyl-tRNA(Glu) -> 750 H+ + 750 Phosphate + 375 ADP + 375 GDP + 3 tRNA(Tyr) + 17 tRNA(Ala) + 13 tRNA(Arg) + 10 tRNA(Asn) + 3 tRNA(Cys) + 6 tRNA(Gln) + 9 tRNA(Gly) + 4 tRNA(His) + 8 tRNA(Ile) + 24 tRNA(Leu) + 10 tRNA(Lys) + 2 tRNA(Met) + 4 tRNA(Phe) + 4 tRNA(Pro) + 15 tRNA(Ser) + 9 tRNA(Thr) + 12 tRNA(Val) + 17 tRNA(Asp) + 17 tRNA (Glu) + PAS_chr2-2_0104_peptide | cytoplasm | - | - | -
r_PAS_chr2-2_0105_peptide_translation | 1590 H2O + 795 ATP + 795 GTP + 28 L-Tyrosyl-tRNA(Tyr) + 12 L-Alanyl-tRNA(Ala) + 19 L-Arginyl-tRNA(Arg) + 24 L-Asparaginyl-tRNA(Asn) + 10 L-Cysteinyl-tRNA(Cys) + 17 L-Glutaminyl-tRNA(Gln) + 18 Glycyl-tRNA(Gly) + 10 L-Histidyl-tRNA(His) + 24 L-Isoleucyl-tRNA(Ile) + 35 L-Leucyl-tRNA(Leu) + 23 L-Lysine-tRNA (Lys) + 8 L-Methionyl-tRNA (Met) + 30 L-Phenylalanyl-tRNA(Phe) + 18 L-Prolyl-tRNA(Pro) + 25 L-Seryl-tRNA(Ser) + 18 L-Threonyl-tRNA(Thr) + 11 L-Tryptophanyl-tRNA(Trp) + 17 L-Valyl-tRNA(Val) + 20 L-Aspartyl-tRNA(Asp) + 30 L-Glutamyl-tRNA(Glu) -> 1590 H+ + 1590 Phosphate + 795 ADP + 795 GDP + 28 tRNA(Tyr) + 12 tRNA(Ala) + 19 tRNA(Arg) + 24 tRNA(Asn) + 10 tRNA(Cys) + 17 tRNA(Gln) + 18 tRNA(Gly) + 10 tRNA(His) + 24 tRNA(Ile) + 35 tRNA(Leu) + 23 tRNA(Lys) + 8 tRNA(Met) + 30 tRNA(Phe) + 18 tRNA(Pro) + 25 tRNA(Ser) + 18 tRNA(Thr) + 11 tRNA(Trp) + 17 tRNA(Val) + 20 tRNA(Asp) + 30 tRNA (Glu) + PAS_chr2-2_0105_peptide | cytoplasm | - | - | -
r_PAS_chr2-2_0107_peptide_translation | 1214 H2O + 607 ATP + 607 GTP + 10 L-Tyrosyl-tRNA(Tyr) + 9 L-Alanyl-tRNA(Ala) + 12 L-Arginyl-tRNA(Arg) + 16 L-Asparaginyl-tRNA(Asn) + 3 L-Cysteinyl-tRNA(Cys) + 13 L-Glutaminyl-tRNA(Gln) + 14 Glycyl-tRNA(Gly) + 8 L-Histidyl-tRNA(His) + 25 L-Isoleucyl-tRNA(Ile) + 34 L-Leucyl-tRNA(Leu) + 16 L-Lysine-tRNA (Lys) + 4 L-Methionyl-tRNA (Met) + 19 L-Phenylalanyl-tRNA(Phe) + 12 L-Prolyl-tRNA(Pro) + 30 L-Seryl-tRNA(Ser) + 10 L-Threonyl-tRNA(Thr) + 7 L-Tryptophanyl-tRNA(Trp) + 16 L-Valyl-tRNA(Val) + 24 L-Aspartyl-tRNA(Asp) + 21 L-Glutamyl-tRNA(Glu) -> 1214 H+ + 1214 Phosphate + 607 ADP + 607 GDP + 10 tRNA(Tyr) + 9 tRNA(Ala) + 12 tRNA(Arg) + 16 tRNA(Asn) + 3 tRNA(Cys) + 13 tRNA(Gln) + 14 tRNA(Gly) + 8 tRNA(His) + 25 tRNA(Ile) + 34 tRNA(Leu) + 16 tRNA(Lys) + 4 tRNA(Met) + 19 tRNA(Phe) + 12 tRNA(Pro) + 30 tRNA(Ser) + 10 tRNA(Thr) + 7 tRNA(Trp) + 16 tRNA(Val) + 24 tRNA(Asp) + 21 tRNA (Glu) + PAS_chr2-2_0107_peptide | cytoplasm | - | - | -